Glutathione metabolism in Snodgrassella alvi wkB2
Subsystem of KBase model GCF_000600005.1, a genome-scale metabolic model of Snodgrassella alvi wkB2. It holds 3 reactions and 5 genes.
The model file names no subsystems; reactions are grouped by the subsystem or pathway that their identifiers have in BiGG, VMH, KEGG or MetaCyc, so a group may be only a fragment of its pathway.

reaction | equation | compartment | EC | gene rule | PMID
L-cysteinylglycine dipeptidase | H2O + Cys-Gly ⇌ Glycine + L-Cysteine | cytosol | 3.4.11.1, 3.4.11.2, 3.4.11.23 | map [SALWKB2_RS05165] or SALWKB2_RS07235 or pepN [SALWKB2_RS10290] or SALWKB2_RS06780 | -
gamma-L-Glutamyl-L-cysteine:glycine ligase (ADP-forming) | ATP + Glycine + gamma-Glutamylcysteine → ADP + Phosphate + GSH + H+ | cytosol | 6.3.2.3 | gshB [SALWKB2_RS07040] | -
glutathione gamma-glutamylaminopeptidase | L-Glutamate + Cys-Gly → H2O + GSH | cytosol | 2.3.2.2, 3.4.19.13 | - | -